A KEGG organism pathway
Organism: Klebsiella michiganensis M1 (Prokaryotes > Bacteria > Enterobacteria > Klebsiella)
Derived from the reference map by orthology, which does not show that the pathway is active here.

## Reactions
L-Selenocysteine => L-Alanine + Hydrogen selenide. L-Selenocysteine + Reduced acceptor <=> Hydrogen selenide + L-Alanine + Acceptor (R03599, EC 4.4.1.16). Catalysed by cysteine desulfurase / selenocysteine lyase: HR38_17080, HR38_21065.
Hydrogen selenide => Selenophosphoric acid. ATP + Hydrogen selenide + H2O <=> AMP + Selenophosphoric acid + Orthophosphate (R03595, EC 2.7.9.3). Catalysed by selenide, water dikinase: HR38_16365.
L-Seryl-tRNA(Sec) + Selenophosphoric acid => L-Selenocysteinyl-tRNA(Sec). L-Seryl-tRNA(Sec) + Selenophosphoric acid <=> L-Selenocysteinyl-tRNA(Sec) + Orthophosphate (R08219, EC 2.9.1.1). Catalysed by L-seryl-tRNA(Ser) seleniumtransferase: HR38_07905, HR38_04230.
Selenate => Adenylyl selenate. ATP + Selenate <=> Diphosphate + Adenylyl selenate (R04929, EC 2.7.7.4). Catalysed by sulfate adenylyltransferase subunit 1: cysN (HR38_27180); sulfate adenylyltransferase subunit 2: HR38_27185.
Se-Methyl-L-selenocysteine => Methaneselenol. Se-Methyl-L-selenocysteine + H2O <=> Pyruvate + Ammonia + Methaneselenol (R09366, EC 4.4.1.1). Catalysed by cystathionine gamma-lyase: HR38_01165.
L-Selenocysteine => L-Selenocystathionine. O-Phosphorylhomoserine + L-Selenocysteine <=> L-Selenocystathionine + Orthophosphate (R04944, EC 2.5.1.48). Catalysed by cystathionine gamma-synthase: HR38_05855.
L-Selenocystathionine => Selenohomocysteine. L-Selenocystathionine + H2O <=> Selenohomocysteine + Ammonia + Pyruvate (R04941, EC 4.4.1.13). Catalysed by cysteine-S-conjugate beta-lyase: HR38_01250; cysteine-S-conjugate beta-lyase: HR38_20225.
Selenohomocysteine => L-Selenomethionine. Selenohomocysteine + 5-Methyltetrahydropteroyltri-L-glutamate <=> L-Selenomethionine + Tetrahydropteroyltri-L-glutamate (R09365, EC 2.1.1.13, 2.1.1.14). Catalysed by 5-methyltetrahydrofolate--homocysteine methyltransferase: metH (HR38_06740); 5-methyltetrahydropteroyltriglutamate--homocysteine methyltransferase: HR38_06355, HR38_19680.
L-Selenomethionine => Methaneselenol. L-Selenomethionine + H2O <=> Methaneselenol + Ammonia + 2-Oxobutanoate (R04770, EC 4.4.1.1). Catalysed by cystathionine gamma-lyase: HR38_01165.
L-Selenomethionine => Selenomethionyl-tRNA(Met). ATP + L-Selenomethionine + tRNA(Met) <=> AMP + Diphosphate + Selenomethionyl-tRNA(Met) (R04773, EC 6.1.1.10). Catalysed by methionyl-tRNA synthetase: metG (HR38_23685).
L-Selenocysteine => L-Selenocystathionine. O-Succinyl-L-homoserine + L-Selenocysteine <=> L-Selenocystathionine + Succinate (R04946, EC 2.5.1.48). Catalysed by cystathionine gamma-synthase: HR38_05855.
Selenate => Selenite. Selenite + H2O + Ferricytochrome c <=> Selenate + Ferrocytochrome c (R07229, EC 1.97.1.9). Catalysed by Tat-targeted selenate reductase subunit YnfE: HR38_19850; putative selenate reductase: HR38_21590.
Selenite => Hydrogen selenide. Hydrogen selenide + 3 NADP+ + 3 H2O <=> Selenite + 3 NADPH + 5 H+ (R03596, EC 1.8.1.9). Catalysed by thioredoxin reductase (NADPH): HR38_14410.
Methylselenic acid => Methaneselenol. 2 NADPH + 2 H+ + Methylselenic acid <=> 2 NADP+ + 2 H2O + Methaneselenol (R09372, EC 1.8.1.9). Catalysed by thioredoxin reductase (NADPH): HR38_14410.

Name of this pathway: Selenocompound metabolism - Klebsiella michiganensis M1
KEGG pathway kom00450
Class: Metabolism > Metabolism of other amino acids
